One subsystem of Generic genome-scale metabolic model of Homo sapiens (jyryu3161/troppo), a genome-scale metabolic model of Homo sapiens: 9 reactions and 15 genes.

- 3-ureidopropionate + H+ + H2O => beta-alanine + CO2 + NH3 in the cytosol. HMR_4347 (EC 3.5.1.6), encoded by UPB1. PMID 10542323, 15638804, 3678231.
- ATP + beta-alanine + histidine => AMP + carnosine + H+ + PPi in the cytosol. HMR_4425 (EC 6.3.2.11), encoded by CARNS1. PMID 448355, 487087.
- carnosine + H2O => beta-alanine + histidine in the cytosol. HMR_4427 (EC 3.4.13.3, 3.4.13.20), encoded by CNDP2 or CNDP1. PMID 2334521, 4026801.
- 4-aminobutanal + H2O + NAD+ => 4-aminobutyrate + 2 H+ + NADH in the cytosol. HMR_4689, encoded by ALDH9A1.
- acrylyl-CoA + H2O <=> 3-hydroxypropionyl-CoA in the mitochondria. HMR_4735 (EC 4.2.1.17), encoded by HADHA and EHHADH and ECHS1. PMID 10671535.
- 1,3-diaminopropane + H2O + O2 => 3-amino-propanal + H+ + H2O2 + NH3 in the cytosol. HMR_7992 (EC 1.4.3.6, 1.4.3.21, 1.4.3.22), encoded by AOC1 or AOC3 or AOC2.
- 3-amino-propanal + H2O + NADP+ => beta-alanine + 2 H+ + NADPH in the cytosol. Aldehyde Dehydrogenase (NAD+) (EC 1.2.1.3), encoded by ALDH3A2 or ALDH2 or ALDH1B1 or ALDH9A1 or ALDH7A1.
- 3-amino-propanal + H2O + NAD+ => beta-alanine + 2 H+ + NADH in the cytosol. HMR_7993 (EC 1.2.1.3), encoded by ALDH3A2 or ALDH2 or ALDH1B1 or ALDH9A1 or ALDH7A1.
- 1,3-diaminopropane + H2O + O2 => 3-amino-propanal + H2O2 + NH4+ in the cytosol. 1, 3-Diaminopropane:Oxygen Oxidoreductase (Deaminating) (EC 1.4.3.6), encoded by AOC1 or AOC3 or AOC2. PMID 15035803, 8920635, 9653080.

Genes: ALDH3A2, ALDH2, ALDH1B1, ALDH9A1, ALDH7A1, UPB1, CARNS1, CNDP2, CNDP1, HADHA, EHHADH, ECHS1, AOC1, AOC3, AOC2

Subsystem: Beta-alanine metabolism